One subsystem of AGORA2 Staphylococcus aureus M0221, a genome-scale metabolic model of Staphylococcus aureus M0221, version 2.01: 4 reactions and 4 genes.

- Adenine + 5-Phospho-alpha-D-ribose 1-diphosphate => AMP + Diphosphate in the cytosol. Adenine Phosphoribosyltransferase (EC 2.4.2.7, 2.4.2.8), encoded by SY3_RS16565.
- Guanine + 5-Phospho-alpha-D-ribose 1-diphosphate => GMP + Diphosphate in the cytosol. Guanine Phosphoribosyltransferase (EC 2.4.2.22, 2.4.2.7, 2.4.2.8), encoded by SY3_RS10605.
- Hypoxanthine + 5-Phospho-alpha-D-ribose 1-diphosphate => IMP + Diphosphate in the cytosol. Hypoxanthine Phosphoribosyltransferase (Hypoxanthine) (EC 2.4.2.8), encoded by SY3_RS10605.
- 5-Phospho-alpha-D-ribose 1-diphosphate + uracil => Diphosphate + UMP in the cytosol. uracil phosphoribosyltransferase (EC 2.4.2.9), encoded by (SY3_RS05180 or SY3_RS14090) and SY3_RS14090.

Subsystem: Nucleotide salvage pathway